Aromatic Compounds Degradation, B Ketoadipate pathway in an organism or community that the file does not name
Subsystem of SRR9275506.asm1 (Gibbons-Lab/2021_microbiome_course_data), a genome-scale metabolic model of an organism or community that the file does not name. It holds 4 reactions and 1 gene.
The model file names no subsystems; reactions are grouped by the subsystem or pathway that their identifiers have in BiGG, VMH, KEGG or MetaCyc, so a group may be only a fragment of its pathway.

1. 3-oxoadipate enol-lactone hydrolase, EC 3.1.1.24
   5-Oxo-4,5-dihydrofuran-2-acetate + H2O -> 3-Oxoadipate + H+  (cytosol)

2. 3-oxoadipate CoA-transferase, EC 2.8.3.6
   3-Oxoadipate + Succinyl-CoA -> 3-Oxoadipyl-CoA + Succinate  (cytosol)

3. Protocatechuate 3 4 dioxygenase, EC 1.13.11.3
   3,4-Dihydroxybenzoate + O2 -> Cis,cis-Butadiene-1,2,4-tricarboxylate + 2 H+  (cytosol)

4. 3 carboxy cis cis muconate cycloisomerase, EC 5.5.1.2
   Cis,cis-Butadiene-1,2,4-tricarboxylate + H+ -> 4-Carboxymuconolactone  (cytosol)
   Genes: k141_57_27